One subsystem of AGORA2 Escherichia coli O104 H4 str 01 09591, a genome-scale metabolic model of Escherichia coli O104 H4 str 01 09591, version 2.01: 13 reactions and 21 genes.

1. S-Alkyl-L-cysteine S-oxide alkyl-sulfenate-lyase
   S-Alkyl-L-cysteine S-oxide <-> 2-aminoacrylic acid + Alkyl sulfenate  (cytosol)
   Genes: HUSEC41_RS17530 or WP_001315867.1

2. Adenosine phosphosulfate reductase (Menaquinol), EC 1.8.4.8
   Menaquinol 8 + Phosphoadenosine phosphosulfate -> 2 H+ + Menaquinone 8 + adenosine 3,5-bismonophosphate(4-) + Sulfite  (cytosol)
   Genes: 1042803.5.3005_12.peg

3. sulfite reductase (NADPH2), EC 1.8.1.2
   5 H+ + 3 NADPH + Sulfite -> 3 H2O + Hydrogen sulfide + 3 NADP+  (cytosol)
   Genes: 1042803.5.3006_14.peg or 1042803.5.3007_15.peg

4. Thiosulfate thiol sulfurtransferase
   2 Reduced glutathione + thiosulfate(2-) <-> Oxidized glutathione + Hydrogen sulfide + Sulfite  (cytosol)
   Genes: WP_000144575.1

5. Thiosulfate Sulfurtransferase, EC 2.8.1.1
   hydrogen cyanide + thiosulfate(2-) <-> H+ + Sulfite + thiocyanate  (cytosol)
   Genes: HUSEC41_RS19670

6. thiol-containing-reductant:hydroperoxide oxidoreductase
   2 Aryl thiol + Hydroperoxide <-> H2O + alcohol + Oxidized thiol-containing reductant (R-S-S-R)  (cytosol)
   Genes: WP_001068682.1

7. S-Methyl-3-phospho-1-thio-D-glycerate phosphohydrolase
   H2O + S-Methyl-3-phospho-1-thio-D-glycerate <-> H+ + S-Methyl-1-thio-D-glycerate + phosphate  (cytosol)
   Genes: WP_000032688.1 or HUSEC41_RS19445

8. Sulfoacetaldehyde acetyltransferase, EC 2.3.3.15
   phosphate + Sulfoacetaldehyde -> Acetyl phosphate + H+ + Sulfite  (cytosol)
   Genes: WP_001285896.1 or HUSEC41_RS01760

9. Sulfate adenyltransferase, EC 2.7.7.4
   ATP + GTP + H2O + sulfate -> 5-adenylyl sulfate(2-) + GDP + phosphate + Diphosphate  (cytosol)
   Genes: HUSEC41_RS15525 and (HUSEC41_RS15530 or WP_000372108.1)

10. Taurine dioxygenase, EC 1.14.11.17
   2-Oxoglutarate + O2 + Taurine -> Aminoacetaldehyde + CO2 + H+ + Sulfite + Succinate  (cytosol)
   Genes: HUSEC41_RS01950

11. FMN-dependent monooxygenase taurine
   Reduced FMN + O2 + Taurine -> Aminoacetaldehyde + FMN + H2O + H+ + Sulfite  (cytosol)
   Genes: WP_000055996.1 or HUSEC41_RS05255

12. AMP,sulfite:thioredoxin-disulfide oxidoreductase(adenosine-5-phosphosulfate-forming), EC 1.8.4.10
   H2O + Phosphoadenosine phosphosulfate + Reduced thioredoxin -> AMP + 2 H+ + phosphate + Sulfite + Oxidized thioredoxin  (cytosol)
   Genes: unknown gene and HUSEC41_RS15585

13. Thioredoxin reductase (EC 1.8.1.9)
   H+ + NADPH + Oxidized thioredoxin <-> NADP+ + Reduced thioredoxin  (cytosol)
   Genes: WP_000537418.1 or HUSEC41_RS04995

Subsystem: Sulfur metabolism